Fatty acid biosynthesis in Spirosoma linguale (strain ATCC 33905 / DSM 74 / LMG 10896)
Subsystem of Path2Models BMID000000141230, a genome-scale metabolic model of Spirosoma linguale (strain ATCC 33905 / DSM 74 / LMG 10896). It holds 46 reactions and 21 genes.
The model assigns no subsystems; reactions are grouped by the KEGG pathway of their KEGG reaction, so a group may be only a fragment of its pathway. Arrows are two-way because the pipeline did not curate directions.

1. Acyl-[acyl-carrier-protein],hydrogen-donor:oxygen oxidoreductase (MNXR59480_i), EC 1.14.19.2
   Oleoyl-[acyl-carrier protein] + 2 H2O + an oxidized electron acceptor <-> Octadecanoyl-[acyl-carrier protein] + AH2 + dioxygen  (intracellular)
   Genes: Slin_4583 or Slin_1354 or Slin_3564

2. R07765 (MNXR1839_i), EC 1.3.1.93
   H(+) + NADH(2-) + (2E)-Octadecenoyl-[acp] <-> Octadecanoyl-[acyl-carrier protein] + NAD(+)  (intracellular)
   Genes: Slin_5892

3. Hexadecanoyl-[acyl-carrier protein]:malonyl-CoA C-acyltransferase(decarboxylating, oxoacyl- and enoyl-reducing) (MNXR1835_i), EC 1.3.1.9, 2.3.1.86
   H(+) + NADH(2-) + trans-Hexadec-2-enoyl-[acp] <-> NAD(+) + palmitoyl-[acyl-carrier protein]  (intracellular)
   Genes: Slin_5892

4. R07762 (MNXR36453_i), EC 2.3.1.179, 2.3.1.199, 2.3.1.41
   CO(2) + 3-Oxostearoyl-[acp] + holo-[acyl-carrier protein] <-> carboxyacetyl-[acyl-carrier protein] + palmitoyl-[acyl-carrier protein]  (intracellular)
   Genes: Slin_5149

5. R08161 (MNXR60675_i), EC 1.14.19.2
   2 H2O + an oxidized electron acceptor + Hexadecenoyl-[acyl-carrier protein] <-> AH2 + dioxygen + palmitoyl-[acyl-carrier protein]  (intracellular)
   Genes: Slin_4583

6. Hexadecanoyl-[acyl-carrier protein:malonyl-CoA C-acyltransferase(decarboxylating, oxoacyl- and enoyl-reducing and thioester-hydrolysing) (MNXR1836_i), EC 1.3.1.10, 2.3.1.85
   H(+) + trans-Hexadec-2-enoyl-[acp] + NADPH <-> NADP(+) + palmitoyl-[acyl-carrier protein]  (intracellular)
   Genes: Slin_5892

7. R07763 (MNXR192_i), EC 1.1.1.100
   H(+) + 3-Oxostearoyl-[acp] + NADPH <-> 3-Hydroxyoctadecanoyl-[acp] + NADP(+)  (intracellular)
   Genes: Slin_0310 or Slin_0401 or Slin_0608 or Slin_1373 or Slin_3739 or Slin_5846

8. R07764 (MNXR148_i), EC 4.2.1.134
   H2O + (2E)-Octadecenoyl-[acp] <-> 3-Hydroxyoctadecanoyl-[acp]  (intracellular)
   Genes: Slin_3189

9. (3R)-3-Hydroxypalmitoyl-[acyl-carrier-protein]:NADP+ oxidoreductase (MNXR190_i), EC 1.1.1.100, 2.3.1.85, 2.3.1.86
   H(+) + 3-oxopalmitoyl-[acyl-carrier protein] + NADPH <-> (3R)-3-Hydroxypalmitoyl-[acyl-carrier protein] + NADP(+)  (intracellular)
   Genes: Slin_0310 or Slin_0401 or Slin_0608 or Slin_1373 or Slin_3739 or Slin_5846

10. (3R)-3-Hydroxypalmitoyl-[acyl-carrier-protein] hydro-lyase (MNXR146_i), EC 2.3.1.85, 2.3.1.86, 4.2.1.59, 4.2.1.61
   H2O + trans-Hexadec-2-enoyl-[acp] <-> (3R)-3-Hydroxypalmitoyl-[acyl-carrier protein]  (intracellular)
   Genes: Slin_3189 or Slin_6494

11. (3R)-3-Hydroxytetradecanoyl-[acyl-carrier-protein]:NADP+ oxidoreductase (MNXR188_i), EC 1.1.1.100, 2.3.1.85, 2.3.1.86
   H(+) + 3-Oxotetradecanoyl-[acp] + NADPH <-> (3R)-3-Hydroxytetradecanoyl-[acyl-carrier protein] + NADP(+)  (intracellular)
   Genes: Slin_0310 or Slin_0401 or Slin_0608 or Slin_1373 or Slin_3739 or Slin_5846

12. (3R)-3-Hydroxypalmitoyl-[acyl-carrier-protein] hydro-lyase (MNXR144_i), EC 2.3.1.85, 2.3.1.86, 4.2.1.59, 4.2.1.61
   H2O + trans-Tetradec-2-enoyl-[acp] <-> (3R)-3-Hydroxytetradecanoyl-[acyl-carrier protein]  (intracellular)
   Genes: Slin_3189 or Slin_6494

13. (3R)-3-Hydroxydodecanoyl-[acyl-carrier-protein]:NADP+ oxidoreductase (MNXR186_i), EC 1.1.1.100, 2.3.1.85, 2.3.1.86
   H(+) + 3-Oxododecanoyl-[acp] + NADPH <-> (R)-3-Hydroxydodecanoyl-[acp] + NADP(+)  (intracellular)
   Genes: Slin_0310 or Slin_0401 or Slin_0608 or Slin_1373 or Slin_3739 or Slin_5846

14. (3R)-3-Hydroxybutanoyl-[acyl-carrier-protein] hydro-lyase (MNXR142_i), EC 2.3.1.85, 2.3.1.86, 4.2.1.58, 4.2.1.59, 4.2.1.60, 4.2.1.61
   H2O + trans-Dodec-2-enoyl-[acp] <-> (R)-3-Hydroxydodecanoyl-[acp]  (intracellular)
   Genes: Slin_3189 or Slin_6494

15. (3R)-3-Hydroxydecanoyl-[acyl-carrier-protein]:NADP+ oxidoreductase (MNXR185_i), EC 1.1.1.100, 2.3.1.85, 2.3.1.86
   H(+) + 3-Oxodecanoyl-[acp] + NADPH <-> (3R)-3-Hydroxydecanoyl-[acyl-carrier protein] + NADP(+)  (intracellular)
   Genes: Slin_0310 or Slin_0401 or Slin_0608 or Slin_1373 or Slin_3739 or Slin_5846

16. (3R)-3-Hydroxybutanoyl-[acyl-carrier-protein] hydro-lyase (MNXR141_i), EC 2.3.1.85, 2.3.1.86, 4.2.1.58, 4.2.1.59, 4.2.1.60, 4.2.1.61
   H2O + trans-Dec-2-enoyl-[acp] <-> (3R)-3-Hydroxydecanoyl-[acyl-carrier protein]  (intracellular)
   Genes: Slin_3189 or Slin_6494

17. (3R)-3-Hydroxyoctanoyl-[acyl-carrier-protein]:NADP+ oxidoreductase (MNXR196_i), EC 1.1.1.100, 2.3.1.85, 2.3.1.86
   H(+) + 3-Oxooctanoyl-[acp] + NADPH <-> (3R)-3-Hydroxyoctanoyl-[acyl-carrier protein] + NADP(+)  (intracellular)
   Genes: Slin_0310 or Slin_0401 or Slin_0608 or Slin_1373 or Slin_3739 or Slin_5846

18. (3R)-3-Hydroxybutanoyl-[acyl-carrier-protein] hydro-lyase (MNXR152_i), EC 2.3.1.85, 2.3.1.86, 4.2.1.58, 4.2.1.59, 4.2.1.61
   H2O + trans-Oct-2-enoyl-[acp] <-> (3R)-3-Hydroxyoctanoyl-[acyl-carrier protein]  (intracellular)
   Genes: Slin_3189 or Slin_6494

19. (3R)-3-Hydroxyhexanoyl-[acyl-carrier-protein]:NADP+ oxidoreductase (MNXR195_i), EC 1.1.1.100, 2.3.1.85, 2.3.1.86
   H(+) + 3-Oxohexanoyl-[acp] + NADPH <-> (R)-3-Hydroxyhexanoyl-[acp] + NADP(+)  (intracellular)
   Genes: Slin_0310 or Slin_0401 or Slin_0608 or Slin_1373 or Slin_3739 or Slin_5846

20. (3R)-3-Hydroxybutanoyl-[acyl-carrier-protein] hydro-lyase (MNXR151_i), EC 2.3.1.85, 2.3.1.86, 4.2.1.58, 4.2.1.59
   H2O + trans-Hex-2-enoyl-[acp] <-> (R)-3-Hydroxyhexanoyl-[acp]  (intracellular)
   Genes: Slin_3189 or Slin_6494

21. (3R)-3-Hydroxybutanoyl-[acyl-carrier protein]:NADP+ oxidoreductase (MNXR15709_i), EC 1.1.1.100, 2.3.1.85, 2.3.1.86
   H(+) + acetoacetyl-[acyl-carrier protein] + NADPH <-> NADP(+) + (3R)-3-Hydroxybutanoyl-[acyl-carrier protein]  (intracellular)
   Genes: Slin_0310 or Slin_0401 or Slin_0608 or Slin_1373 or Slin_3739 or Slin_5846

22. (3R)-3-Hydroxybutanoyl-[acyl-carrier-protein] hydro-lyase (MNXR7646_i), EC 4.2.1.58, 4.2.1.59
   H2O + But-2-enoyl-[acyl-carrier protein] <-> (3R)-3-Hydroxybutanoyl-[acyl-carrier protein]  (intracellular)
   Genes: Slin_3189 or Slin_6494

23. Tetradecanoyl-[acyl-carrier protein]:malonyl-CoA C-acyltransferase(decarboxylating, oxoacyl- and enoyl-reducing and thioester-hydrolysing) (MNXR1832_i), EC 1.3.1.10, 2.3.1.85
   H(+) + trans-Tetradec-2-enoyl-[acp] + NADPH <-> NADP(+) + myristoyl-[acyl-carrier protein]  (intracellular)
   Genes: Slin_5892

24. Tetradecanoyl-[acyl-carrier protein]:malonyl-[acyl-carrier-protein] C-acyltransferase (decarboxylating) (MNXR36129_i), EC 2.3.1.179, 2.3.1.180, 2.3.1.41, 2.3.1.85, 2.3.1.86
   CO(2) + 3-oxopalmitoyl-[acyl-carrier protein] + holo-[acyl-carrier protein] <-> carboxyacetyl-[acyl-carrier protein] + myristoyl-[acyl-carrier protein]  (intracellular)
   Genes: Slin_5149

25. Acyl-[acyl-carrier-protein]:malonyl-[acyl-carrier-protein] C-acyltransferase (decarboxylating) (MNXR36022_i), EC 2.3.1.179, 2.3.1.180, 2.3.1.41, 2.3.1.85, 2.3.1.86
   acetyl-[acyl-carrier protein] + carboxyacetyl-[acyl-carrier protein] <-> acetoacetyl-[acyl-carrier protein] + CO(2) + holo-[acyl-carrier protein]  (intracellular)
   Genes: Slin_3017 or Slin_5248 or Slin_5149

26. acetyl-CoA:[acyl-carrier-protein] S-acetyltransferase (MNXR35617_i), EC 2.3.1.179, 2.3.1.180, 2.3.1.38, 2.3.1.41, 2.3.1.85, 2.3.1.86
   CoA + acetyl-[acyl-carrier protein] <-> acetyl-CoA(4-) + holo-[acyl-carrier protein]  (intracellular)
   Genes: Slin_3017 or Slin_5248

27. dodecanoyl-[acyl-carrier-protein]:malonyl-[acyl-carrier-protein] C-acyltransferase (decarboxylating) (MNXR54913_i), EC 2.3.1.179, 2.3.1.180, 2.3.1.41, 2.3.1.85, 2.3.1.86
   CO(2) + 3-Oxotetradecanoyl-[acp] + holo-[acyl-carrier protein] <-> carboxyacetyl-[acyl-carrier protein] + a dodecanoyl-[acp]  (intracellular)
   Genes: Slin_5149

28. Dodecanoyl-[acyl-carrier protein]:malonyl-CoA C-acyltransferase(decarboxylating, oxoacyl- and enoyl-reducing) (MNXR55308_i), EC 1.3.1.9, 2.3.1.86
   H(+) + NADH(2-) + trans-Dodec-2-enoyl-[acp] <-> a dodecanoyl-[acp] + NAD(+)  (intracellular)
   Genes: Slin_5892

29. Dodecanoyl-[acyl-carrier protein]: malonyl-CoA C-acyltransferase(decarboxylating, oxoacyl- and enoyl-reducing and thioester-hydrolysing) (MNXR55309_i), EC 1.3.1.10, 2.3.1.85
   H(+) + trans-Dodec-2-enoyl-[acp] + NADPH <-> NADP(+) + a dodecanoyl-[acp]  (intracellular)
   Genes: Slin_5892

30. Dodecanoyl-[acyl-carrier-protein] hydrolase (MNXR36855_i), EC 3.1.2.14, 3.1.2.21
   H2O + a dodecanoyl-[acp] <-> H(+) + laurate + holo-[acyl-carrier protein]  (intracellular)

31. Decanoyl-[acyl-carrier protein]:malonyl-[acyl-carrier-protein] C-acyltransferase (decarboxylating) (MNXR36128_i), EC 2.3.1.179, 2.3.1.180, 2.3.1.41, 2.3.1.85, 2.3.1.86
   CO(2) + 3-Oxododecanoyl-[acp] + holo-[acyl-carrier protein] <-> decanoyl-[acyl-carrier protein] + carboxyacetyl-[acyl-carrier protein]  (intracellular)
   Genes: Slin_5149

32. Decanoyl-[acyl-carrier protein]:malonyl-CoA C-acyltransferase(decarboxylating, oxoacyl- and enoyl-reducing) (MNXR1825_i), EC 1.3.1.9, 2.3.1.86
   H(+) + NADH(2-) + trans-Dec-2-enoyl-[acp] <-> decanoyl-[acyl-carrier protein] + NAD(+)  (intracellular)
   Genes: Slin_5892

33. Decanoyl-[acyl-carrier protein]:malonyl-CoA C-acyltransferase(decarboxylating, oxoacyl- and enoyl-reducing and thioester-hydrolysing) (MNXR1826_i), EC 1.3.1.10, 2.3.1.85
   H(+) + trans-Dec-2-enoyl-[acp] + NADPH <-> decanoyl-[acyl-carrier protein] + NADP(+)  (intracellular)
   Genes: Slin_5892

34. Octanoyl-[acyl-carrier protein]:malonyl-CoA C-acyltransferase(decarboxylating, oxoacyl- and enoyl-reducing and thioester-hydrolysing) (MNXR1848_i), EC 1.3.1.10, 2.3.1.85
   H(+) + trans-Oct-2-enoyl-[acp] + NADPH <-> NADP(+) + octanoyl-[acyl-carrier protein]  (intracellular)
   Genes: Slin_5892

35. Hexanoyl-[acyl-carrier protein]:oxoacyl- and enoyl-reducing and thioester-hydrolysing) (MNXR1846_i), EC 1.3.1.10, 2.3.1.85
   H(+) + trans-Hex-2-enoyl-[acp] + NADPH <-> Hexanoyl-[acp] + NADP(+)  (intracellular)
   Genes: Slin_5892

36. hexanoyl-[acyl-carrier protein]:malonyl-[acyl-carrier-protein] C-acyltransferase (decarboxylating) (MNXR36126_i), EC 2.3.1.179, 2.3.1.180, 2.3.1.41, 2.3.1.85, 2.3.1.86
   CO(2) + 3-Oxooctanoyl-[acp] + holo-[acyl-carrier protein] <-> carboxyacetyl-[acyl-carrier protein] + Hexanoyl-[acp]  (intracellular)
   Genes: Slin_5149

37. Hexanoyl-[acyl-carrier protein]:malonyl-CoA C-acyltransferase(decarboxylating, oxoacyl- and enoyl-reducing) (MNXR1845_i), EC 1.3.1.9, 2.3.1.86
   H(+) + NADH(2-) + trans-Hex-2-enoyl-[acp] <-> Hexanoyl-[acp] + NAD(+)  (intracellular)
   Genes: Slin_5892

38. Tetradecanoyl-[acyl-carrier protein]:malonyl-CoA C-acyltransferase(decarboxylating, oxoacyl- and enoyl-reducing) (MNXR1831_i), EC 1.3.1.9, 2.3.1.86
   H(+) + NADH(2-) + trans-Tetradec-2-enoyl-[acp] <-> myristoyl-[acyl-carrier protein] + NAD(+)  (intracellular)
   Genes: Slin_5892

39. Octanoyl-[acyl-carrier protein]:malonyl-CoA C-acyltransferase(decarboxylating, oxoacyl- and enoyl-reducing) (MNXR1847_i), EC 1.3.1.9, 2.3.1.86
   H(+) + NADH(2-) + trans-Oct-2-enoyl-[acp] <-> NAD(+) + octanoyl-[acyl-carrier protein]  (intracellular)
   Genes: Slin_5892

40. Butyryl-[acyl-carrier protein]:malonyl-CoA C-acyltransferase(decarboxylating, oxoacyl- and enoyl-reducing) (MNXR1843_i), EC 1.3.1.9, 2.3.1.86
   H(+) + NADH(2-) + But-2-enoyl-[acyl-carrier protein] <-> Butyryl-[acp] + NAD(+)  (intracellular)
   Genes: Slin_5892

41. butyryl-[acyl-carrier protein]:malonyl-[acyl-carrier-protein] C-acyltransferase (decarboxylating) (MNXR36125_i), EC 2.3.1.179, 2.3.1.180, 2.3.1.41, 2.3.1.85, 2.3.1.86
   CO(2) + 3-Oxohexanoyl-[acp] + holo-[acyl-carrier protein] <-> carboxyacetyl-[acyl-carrier protein] + Butyryl-[acp]  (intracellular)
   Genes: Slin_5149

42. Butyryl-[acyl-carrier protein]:malonyl-CoA C-acyltransferase(decarboxylating, oxoacyl- and enoyl-reducing and thioester-hydrolysing) (MNXR1844_i), EC 1.3.1.10
   H(+) + But-2-enoyl-[acyl-carrier protein] + NADPH <-> Butyryl-[acp] + NADP(+)  (intracellular)
   Genes: Slin_5892

43. Octanoyl-[acyl-carrier protein]:malonyl-[acyl-carrier-protein] C-acyltransferase (decarboxylating) (MNXR36127_i), EC 2.3.1.179, 2.3.1.180, 2.3.1.41, 2.3.1.85, 2.3.1.86
   CO(2) + 3-Oxodecanoyl-[acp] + holo-[acyl-carrier protein] <-> carboxyacetyl-[acyl-carrier protein] + octanoyl-[acyl-carrier protein]  (intracellular)
   Genes: Slin_5149

44. Malonyl-CoA:[acyl-carrier-protein] S-malonyltransferase (MNXR35619_i), EC 2.3.1.0, 2.3.1.39, 2.3.1.85, 2.3.1.86
   CoA + carboxyacetyl-[acyl-carrier protein] <-> malonyl-CoA(5-) + holo-[acyl-carrier protein]  (intracellular)
   Genes: Slin_5012

45. Acetyl-CoA:carbon-dioxide ligase (ADP-forming) (MNXR358_i), EC 6.4.1.2
   H(+) + malonyl-CoA(5-) + ADP + phosphate <-> acetyl-CoA(4-) + ATP + bicarbonate  (intracellular)
   Genes: Slin_2715 or Slin_4392 or Slin_5245 or Slin_5246

46. Palmitate:CoA ligase (AMP-forming) (MNXR2003_i), EC 6.2.1.12, 6.2.1.3
   diphosphate(3-) + AMP + palmitoyl-CoA <-> palmitate + CoA + ATP  (intracellular)
   Genes: Slin_5859

Genes: Slin_4583, Slin_1354, Slin_3564, Slin_5892, Slin_3189, Slin_5149, Slin_0310, Slin_0401, Slin_0608, Slin_1373, Slin_3739, Slin_5846, Slin_3017, Slin_5248, Slin_6494, Slin_5012, Slin_5859, Slin_2715, Slin_4392, Slin_5245, Slin_5246